Organism: Mus musculus
Category: Metabolite Pathway / Metabolic

## Reactions among these elements
1. Dihydroxyacetone phosphate + NADH => Glycerol 3-phosphate + NAD; enzyme: Glycerol-3-phosphate dehydrogenase [NAD(+)], cytoplasmic (Gpd1)
2. Docosadienoyl-CoA + Glycerol 3-phosphate => Coenzyme A + LysoPA(22:2(13Z,16Z)/0:0); enzyme: Glycerol-3-phosphate acyltransferase (Gpam)
3. LysoPA(22:2(13Z,16Z)/0:0) + γ-Linolenoyl-CoA => Coenzyme A + PA(22:2(13Z,16Z)/18:3(6Z,9Z,12Z)); enzyme: 1-Acyl-sn-glycerol-3-phosphate acyltransferase
4. PA(22:2(13Z,16Z)/18:3(6Z,9Z,12Z)) + Water => DG(22:2(13Z,16Z)/18:3(6Z,9Z,12Z)/0:0) + Phosphate; enzyme: Phosphatidate phosphatase
5. DG(22:2(13Z,16Z)/18:3(6Z,9Z,12Z)/0:0) + Eicosatetraenoyl-CoA => TG(22:2(13Z,16Z)/18:3(6Z,9Z,12Z)/20:4(8Z,11Z,14Z,17Z)) + Coenzyme A; enzyme: Diacylglycerol O-acyltransferase

## Proteins
Glycerol-3-phosphate dehydrogenase [NAD(+)], cytoplasmic (Gpd1, P13707); Glycerol-3-phosphate dehydrogenase [NAD(+)], cytoplasmic (Gpd1, Q5DTS5); Glycerol-3-phosphate acyltransferase; 1-acyl-sn-glycerol-3-phosphate acyltransferase

## Genes in the diagram
Gpam, Agpat1, Lpin1, Dgat1

## Metabolites
Coenzyme A; DG(22:2(13Z,16Z)/18:3(6Z,9Z,12Z)/0:0); Dihydroxyacetone phosphate; Docosadienoyl-CoA; Eicosatetraenoyl-CoA; Glycerol 3-phosphate; Hydrogen Ion; LysoPA(22:2(13Z,16Z)/0:0); NAD; NADH; PA(22:2(13Z,16Z)/18:3(6Z,9Z,12Z)); Phosphate; TG(22:2(13Z,16Z)/18:3(6Z,9Z,12Z)/20:4(8Z,11Z,14Z,17Z)); Water; γ-Linolenoyl-CoA

## Description
A triglyceride (TG, triacylglycerol, TAG, or triacylglyceride) is an ester derived from glycerol and three fatty acids. Triglycerides are the main constituents of body fat in humans and other animals, as well as vegetable fat. They are also present in the blood to enable the bidirectional transference of adipose fat and blood glucose from the liver, and are a major component of human skin oils. (Wikipedia) De novo biosynthesis of triglycerides is also known as the phosphatidic acid pathway, and it is mainly associated with the liver and adipose tissue. All membrane-localized enzymes are coloured dark green in the image. First, dihydroxyacetone phosphate (or glycerone phosphate) from glycolysis is used by the cytosolic enzyme glycerol-3-phosphate dehydrogenase [NAD(+)] to synthesize sn-glycerol 3-phosphate. Second, the mitochondrial outer membrane enzyme glycerol-3-phosphate acyltransferase esterifies an acyl-group to the sn-1 position of sn-glycerol 3-phosphate to form 1-acyl-sn-glycerol 3-phosphate (lysophosphatidic acid or LPA). The next three steps are localized to the endoplasmic reticulum membrane. The enzyme 1-acyl-sn-glycerol-3-phosphate acyltransferase converts LPA into phosphatidic acid (1,2-diacyl-sn-glycerol 3-phosphate) by esterifying an acyl-group to the sn-2 position of the glycerol backbone. Next, magnesium-dependent phosphatidate phosphatase catalyzes the conversion of phosphatidic acid into diacylglycerol. Last, the enzyme diacylglycerol O-acyltransferase synthesizes triacylglycerol from diacylglycerol and a fatty acyl-CoA.

## References
PMID 3027100, PMID 3755721, PMID 3015943, PMID 1721057, PMID 16682971, PMID 16141072, PMID 9299423, PMID 14656967, PMID 15367102, PMID 11792863, PMID 11138012, PMID 9789033

Pathway: De Novo Triacylglycerol Biosynthesis TG(22:2(13Z,16Z)/18:3(6Z,9Z,12Z)/20:4(8Z,11Z,14Z,17Z)) (SMP0138211)